urate conversion to allantoin II in Streptomyces coelicolor A3(2)
Subsystem of scoGEM, a genome-scale metabolic model of Streptomyces coelicolor A3(2). It holds 1 reaction and 1 gene.
The model file names no subsystems; reactions are grouped by the subsystem or pathway that their identifiers have in BiGG, VMH, KEGG or MetaCyc, so a group may be only a fragment of its pathway.

1. FAD-dependent urate hydroxylase, EC 1.14.13.113
   H+ + NADH + O2 + Urate → 5-Hydroxyisourate + H2O + NAD+  (cytoplasm)
   Genes: SCO1338